AGORA2 Enterococcus faecium UAA949: Vitamin B12 metabolism
Organism: Enterococcus faecium UAA949
6 reactions.

reaction | equation | compartment | EC | gene rule | PMID
CBIAT: Cobinamide adenyltransferase | ATP + Cobinamide + proton <-> Adenosyl cobinamide + triphosphate(5-) | cytosol | 2.5.1.17 | - | -
ADOCBIK: Adenosyl cobinamide kinase | Adenosyl cobinamide + ATP -> Adenosyl cobinamide phosphate + ADP + proton | cytosol | 2.7.1.156 | - | -
ACBIPGT: Adenosyl cobinamide phosphate guanyltransferase | Adenosyl cobinamide phosphate + GTP + proton -> Adenosine-GDP-cobinamide + Diphosphate | cytosol | 2.7.1.156 | - | -
ADOCBLS: Adenosylcobalamin 5-phosphate synthase | Adenosine-GDP-cobinamide + N1-(alpha-D-ribosyl)-5,6-dimethylbenzimidazole -> Adenosylcobalamin + GMP + proton | cytosol | 3.1.3.73 | - | -
CPPPGO2: Oxygen Independent coproporphyrinogen-III oxidase | 2 S-Adenosyl-L-methionine + Coproporphyrinogen III -> 2 Carbon dioxide + 2 5-Deoxyadenosine + 2 L-methionine + Protoporphyrinogen IX | cytosol | 1.3.99.22 | - | -
RZ5PP: alpha-ribazole 5-phosphate phosphatase | N1-(5-Phospho-alpha-D-ribosyl)-5,6-dimethylbenzimidazole + Water -> hydrogenphosphate + N1-(alpha-D-ribosyl)-5,6-dimethylbenzimidazole | cytosol | 3.1.3.- | - | -